Nitrogen metabolism in Bacillus mojavensis RO-H-1 = KCTC3706
Subsystem of AGORA 1.03 Bacillus mojavensis RO-H-1 = KCTC3706, a genome-scale metabolic model of Bacillus mojavensis RO-H-1 = KCTC3706. It holds 7 reactions and 8 genes.

1. nitric oxide dioxygenase (NODOx), EC 1.14.12.17
   Nicotinamide adenine dinucleotide - reduced + 2 Nitric oxide + 2 O2 => proton + Nicotinamide adenine dinucleotide + 2 Nitrate  (cytosol)
   Genes: g.206745.CDS.1872

2. Nitrate reductase (Ubiquinol-8) (NO3R1)
   2 proton [cytosol] + Nitrate [cytosol] + Ubiquinol-8 [cytosol] => Water [cytosol] + 2 proton [extracellular space] + Nitrite [cytosol] + Ubiquinone-8 [cytosol]
   Genes: 1051501.3.peg.836 and 1051501.3.peg.837 and 1051501.3.peg.838 and 1051501.3.peg.839

3. Nitrate reductase (Menaquinol-8) (NO3R2)
   2 proton [cytosol] + Menaquinol 8 [cytosol] + Nitrate [cytosol] => Water [cytosol] + 2 proton [extracellular space] + Menaquinone 8 [cytosol] + Nitrite [cytosol]
   Genes: 1051501.3.peg.836 and 1051501.3.peg.837 and 1051501.3.peg.838 and 1051501.3.peg.839

4. nitrate reductase NADH (NTRARx)
   proton + Nicotinamide adenine dinucleotide - reduced + Nitrate => Water + Nicotinamide adenine dinucleotide + Nitrite  (cytosol)
   Genes: 1051501.3.peg.1620

5. nitrate reductase NADPH (NTRARy)
   proton + Nicotinamide adenine dinucleotide phosphate - reduced + Nitrate => Water + Nicotinamide adenine dinucleotide phosphate + Nitrite  (cytosol)
   Genes: 1051501.3.peg.1620

6. nitric oxide dioxygenase (NODOy), EC 1.14.12.17
   Nicotinamide adenine dinucleotide phosphate - reduced + 2 Nitric oxide + 2 O2 => proton + Nicotinamide adenine dinucleotide phosphate + 2 Nitrate  (cytosol)
   Genes: g.206745.CDS.1872

7. Nitric oxide reductase (Menaquinol) (NOr1mq)
   2 Nitric oxide [extracellular space] + Ubiquinol-8 [cytosol] => Water [extracellular space] + Nitrous oxide [extracellular space] + Ubiquinone-8 [cytosol]
   Genes: 1051501.3.peg.3460 and 1051501.3.peg.3461

Genes: 1051501.3.peg.836, 1051501.3.peg.837, 1051501.3.peg.838, 1051501.3.peg.839, g.206745.CDS.1872, 1051501.3.peg.3460, 1051501.3.peg.3461, 1051501.3.peg.1620